One subsystem of Path2Models BMID000000141645, a genome-scale metabolic model of Lactobacillus casei (strain ATCC 334): 12 reactions and 13 genes.
The model assigns no subsystems; reactions are grouped by the KEGG pathway of their KEGG reaction, so a group may be only a fragment of its pathway. Arrows are two-way because the pipeline did not curate directions.

1. ATP:thiamine-diphosphate phosphotransferase, EC 2.7.4.15, 2.7.6.2
   Thiamin triphosphate + ADP <-> ATP + Thiamine diphosphate  (intracellular)
   Genes: LSEI_1619

2. ATP:thiamine diphosphotransferase, EC 2.7.6.2
   H(+) + AMP + Thiamine diphosphate <-> ATP + Thiamine  (intracellular)
   Genes: LSEI_1619

3. Thiamin hydrolase, EC 3.5.99.2
   H2O + Thiamine <-> H(+) + 4-amino-5-hydroxymethyl-2-methylpyrimidine + 5-(2-hydroxyethyl)-4-methylthiazole  (intracellular)
   Genes: LSEI_0297

4. ATP:4-amino-5-hydroxymethyl-2-methylpyrimidine 5-phosphotransferase, EC 2.7.1.49
   H(+) + ADP + 4-amino-2-methyl-5-phosphonatomethylpyrimidine(2-) <-> ATP + 4-amino-5-hydroxymethyl-2-methylpyrimidine  (intracellular)
   Genes: LSEI_0301 or LSEI_0695 or MetaCyc_GH4S_301_MONOMER or MetaCyc_GH4S_694_MONOMER

5. ATP:4-methyl-5-(2-hydroxyethyl)-thiazole 2-phosphotransferase, EC 2.7.1.50
   H(+) + ADP + 4-methyl-5-(2-phosphonatooxyethyl)thiazole(2-) <-> ATP + 5-(2-hydroxyethyl)-4-methylthiazole  (intracellular)
   Genes: LSEI_0299 or MetaCyc_GH4S_299_MONOMER

6. Thiamin-triphosphate phosphohydrolase, EC 3.6.1.28
   Thiamin triphosphate + H2O <-> H(+) + Thiamine diphosphate + phosphate  (intracellular)
   Genes: LSEI_1619

7. ATP:thiamin-phosphate phosphotransferase, EC 2.7.4.16
   ATP + thiamine(1+) monophosphate(2-) <-> ADP + Thiamine diphosphate  (intracellular)

8. L-cysteine:[ThiI] sulfurtransferase, EC 2.8.1.7
   L-cysteine zwitterion + [Enzyme]-cysteine <-> L-alanine zwitterion + [Enzyme]-S-sulfanylcysteine  (intracellular)
   Genes: LSEI_1182 or LSEI_1289

9. R07461
   [Enzyme]-S-sulfanylcysteine + C15813 <-> C15814  (intracellular)
   Genes: LSEI_1248

10. ATP:4-amino-2-methyl-5-phosphomethylpyrimidine phosphotransferase, EC 2.7.4.7
   2-Methyl-4-amino-5-hydroxymethylpyrimidine diphosphate + ADP <-> ATP + 4-amino-2-methyl-5-phosphonatomethylpyrimidine(2-)  (intracellular)
   Genes: LSEI_0301 or LSEI_0695 or MetaCyc_GH4S_301_MONOMER or MetaCyc_GH4S_694_MONOMER

11. 2-methyl-4-amino-5-hydroxymethylpyrimidine-diphosphate:4-methyl-5-(2-phosphoethyl)-thiazole 2-methyl-4-aminopyridine-5-methenyltransferase, EC 2.5.1.3
   H(+) + 2-Methyl-4-amino-5-hydroxymethylpyrimidine diphosphate + 4-methyl-5-(2-phosphonatooxyethyl)thiazole(2-) <-> diphosphate(3-) + thiamine(1+) monophosphate(2-)  (intracellular)
   Genes: LSEI_0300 or MetaCyc_GH4S_300_MONOMER

12. 1-Deoxy-D-xylulose-5-phosphate pyruvate-lyase (carboxylating), EC 2.2.1.7
   H(+) + pyruvate + D-glyceraldehyde 3-phosphate <-> CO(2) + 1-deoxy-D-xylulose 5-phosphate(2-)  (intracellular)

Subsystem: Thiamine metabolism